Cardiolipin Biosynthesis CL(16:0/16:1(9Z)/16:1(9Z)/22:5(7Z,10Z,13Z,16Z,19Z)) (SMP0068520, PW069533)

Organism: Mus musculus
Category: Metabolic

Summary
Cardiolipin (CL) is an important component of the inner mitochondrial membrane where it constitutes about 20% of the total lipid composition. It is essential for the optimal function of numerous enzymes that are involved in mitochondrial energy metabolism (Wikipedia). Cardiolipin biosynthesis occurs mainly in the mitochondria, but there also exists an alternative synthesis route for CDP-diacylglycerol that takes place in the endoplasmic reticulum. This second route may supplement this pathway. All membrane-localized enzymes are coloured dark green in the image. First, dihydroxyacetone phosphate (or glycerone phosphate) from glycolysis is used by the cytosolic enzyme glycerol-3-phosphate dehydrogenase [NAD(+)] to synthesize sn-glycerol 3-phosphate. Second, the mitochondrial outer membrane enzyme glycerol-3-phosphate acyltransferase esterifies an acyl-group to the sn-1 position of sn-glycerol 3-phosphate to form 1-acyl-sn-glycerol 3-phosphate (lysophosphatidic acid or LPA). Third, the enzyme 1-acyl-sn-glycerol-3-phosphate acyltransferase converts LPA into phosphatidic acid (PA or 1,2-diacyl-sn-glycerol 3-phosphate) by esterifying an acyl-group to the sn-2 position of the glycerol backbone. PA is then transferred to the inner mitochondrial membrane to continue cardiolipin synthesis. Fourth, magnesium-dependent phosphatidate cytidylyltransferase catalyzes the conversion of PA into CDP-diacylglycerol. Fifth, CDP-diacylglycerol--glycerol-3-phosphate 3-phosphatidyltransferase synthesizes phosphatidylglycerophosphate (PGP). Sixth, phosphatidylglycerophosphatase and protein-tyrosine phosphatase dephosphorylates PGP to form phosphatidylglycerol (PG). Last, cardiolipin synthase catalyzes the synthesis of cardiolipin by transferring a phosphatidyl group from a second CDP-diacylglycerol to PG. It requires a divalent metal cation cofactor.

Proteins
Glycerol-3-phosphate acyltransferase 1, mitochondrial (Gpam, Q61586); Phosphatidylglycerophosphatase and protein-tyrosine phosphatase 1 (Ptpmt1, Q66GT5); CDP-diacylglycerol--glycerol-3-phosphate 3-phosphatidyltransferase, mitochondrial (Pgs1, Q8BHF7); Phosphatidate cytidylyltransferase 2 (Cds2, Q99L43); 1-acyl-sn-glycerol-3-phosphate acyltransferase epsilon (Agpat5, Q9D1E8); Cardiolipin synthase (CMP-forming) (Crls1, Q80ZM8); Glycerol-3-phosphate dehydrogenase [NAD(+)], cytoplasmic (Gpd1, P13707)

Metabolites
CDP-DG(16:0/16:1(9Z)); CDP-DG(16:1(9Z)/22:5(7Z,10Z,13Z,16Z,19Z)); CL(16:0/16:1(9Z)/16:1(9Z)/22:5(7Z,10Z,13Z,16Z,19Z)); Coenzyme A; Cytidine monophosphate; Cytidine triphosphate; Dihydroxyacetone phosphate; Glycerol 3-phosphate; Hydrogen Ion; LPA(16:0/0:0); NAD; NADH; PA(16:0/16:1(9Z)); PG(16:0/16:1(9Z)); PGP(16:0/16:1(9Z)); Palmitoleyl-CoA; Palmityl-CoA; Phosphate; Pyrophosphate; Water

Reactions and transport
1. NADH + Dihydroxyacetone phosphate + Hydrogen Ion => NAD + Glycerol 3-phosphate; catalysed by Glycerol-3-phosphate dehydrogenase [NAD(+)], cytoplasmic (Gpd1)
2. Palmityl-CoA + Glycerol 3-phosphate => Coenzyme A + LPA(16:0/0:0); catalysed by Glycerol-3-phosphate acyltransferase 1, mitochondrial (Gpam)
3. LPA(16:0/0:0) + Palmitoleyl-CoA => Coenzyme A + PA(16:0/16:1(9Z)); catalysed by 1-acyl-sn-glycerol-3-phosphate acyltransferase epsilon (Agpat5)
4. Transport: PA(16:0/16:1(9Z)) [Mitochondrial Outer Membrane] => PA(16:0/16:1(9Z)) [Mitochondrial Inner Membrane]
5. Cytidine triphosphate + PA(16:0/16:1(9Z)) => CDP-DG(16:0/16:1(9Z)) + Pyrophosphate; catalysed by Phosphatidate cytidylyltransferase 2 (Cds2); EC 2.7.7.41
6. CDP-DG(16:0/16:1(9Z)) + Glycerol 3-phosphate => PGP(16:0/16:1(9Z)) + Cytidine monophosphate; catalysed by CDP-diacylglycerol--glycerol-3-phosphate 3-phosphatidyltransferase, mitochondrial (Pgs1); EC 2.7.8.5
7. PGP(16:0/16:1(9Z)) + Water => PG(16:0/16:1(9Z)) + Phosphate; catalysed by Phosphatidylglycerophosphatase and protein-tyrosine phosphatase 1 (Ptpmt1)
8. PG(16:0/16:1(9Z)) + CDP-DG(16:1(9Z)/22:5(7Z,10Z,13Z,16Z,19Z)) => Cytidine monophosphate + CL(16:0/16:1(9Z)/16:1(9Z)/22:5(7Z,10Z,13Z,16Z,19Z)); catalysed by Cardiolipin synthase (CMP-forming) (Crls1)

Linked pathways
Glycolysis via Dihydroxyacetone phosphate